Cardiolipin Biosynthesis CL(16:1(9Z)/22:6(4Z,7Z,10Z,13Z,16Z,19Z)/20:2(11Z,14Z)/16:0) (SMP0211749)

Organism: Homo sapiens
Category: Metabolite Pathway / Metabolic

Summary
Cardiolipin (CL) is an important component of the inner mitochondrial membrane where it constitutes about 20% of the total lipid composition. It is essential for the optimal function of numerous enzymes that are involved in mitochondrial energy metabolism (Wikipedia). Cardiolipin biosynthesis occurs mainly in the mitochondria, but there also exists an alternative synthesis route for CDP-diacylglycerol that takes place in the endoplasmic reticulum. This second route may supplement this pathway. All membrane-localized enzymes are coloured dark green in the image. First, dihydroxyacetone phosphate (or glycerone phosphate) from glycolysis is used by the cytosolic enzyme glycerol-3-phosphate dehydrogenase [NAD(+)] to synthesize sn-glycerol 3-phosphate. Second, the mitochondrial outer membrane enzyme glycerol-3-phosphate acyltransferase esterifies an acyl-group to the sn-1 position of sn-glycerol 3-phosphate to form 1-acyl-sn-glycerol 3-phosphate (lysophosphatidic acid or LPA). Third, the enzyme 1-acyl-sn-glycerol-3-phosphate acyltransferase converts LPA into phosphatidic acid (PA or 1,2-diacyl-sn-glycerol 3-phosphate) by esterifying an acyl-group to the sn-2 position of the glycerol backbone. PA is then transferred to the inner mitochondrial membrane to continue cardiolipin synthesis. Fourth, magnesium-dependent phosphatidate cytidylyltransferase catalyzes the conversion of PA into CDP-diacylglycerol. Fifth, CDP-diacylglycerol--glycerol-3-phosphate 3-phosphatidyltransferase synthesizes phosphatidylglycerophosphate (PGP). Sixth, phosphatidylglycerophosphatase and protein-tyrosine phosphatase dephosphorylates PGP to form phosphatidylglycerol (PG). Last, cardiolipin synthase catalyzes the synthesis of cardiolipin by transferring a phosphatidyl group from a second CDP-diacylglycerol to PG. It requires a divalent metal cation cofactor.

Reactions among these elements
1. Dihydroxyacetone phosphate + NADH => Glycerol 3-phosphate + NAD; catalyst: Glycerol-3-phosphate dehydrogenase [NAD(+)], cytoplasmic (GPD1)
2. LysoPA(16:1(9Z)/0:0) + Docosahexaenoyl-CoA => PA(16:1(9Z)/22:6(4Z,7Z,10Z,13Z,16Z,19Z)) + Coenzyme A; catalyst: 1-Acyl-sn-glycerol-3-phosphate acyltransferase epsilon (AGPAT5)
3. Cytidine triphosphate + PA(16:1(9Z)/22:6(4Z,7Z,10Z,13Z,16Z,19Z)) => Pyrophosphate + CDP-DG(16:1(9Z)/22:6(4Z,7Z,10Z,13Z,16Z,19Z)); catalyst: Phosphatidate cytidylyltransferase 2 (CDS2)
4. CDP-DG(16:1(9Z)/22:6(4Z,7Z,10Z,13Z,16Z,19Z)) + Glycerol 3-phosphate => PGP(16:1(9Z)/22:6(4Z,7Z,10Z,13Z,16Z,19Z)) + Cytidine monophosphate; catalyst: CDP-diacylglycerol--glycerol-3-phosphate 3-phosphatidyltransferase, mitochondrial (PGS1)

Proteins
Glycerol-3-phosphate dehydrogenase [NAD(+)], cytoplasmic (GPD1, P21695); 1-Acyl-sn-glycerol-3-phosphate acyltransferase epsilon (AGPAT5, Q9NUQ2); Phosphatidate cytidylyltransferase 2 (CDS2, O95674); CDP-diacylglycerol--glycerol-3-phosphate 3-phosphatidyltransferase, mitochondrial (PGS1, Q32NB8); Phosphatidylglycerophosphatase and protein-tyrosine phosphatase 1 (PTPMT1, Q8WUK0); Cardiolipin synthase (CRLS1, Q9UJA2); Glycerol-3-phosphate acyltransferase

Genes in the diagram
GPAM

Metabolites
CDP-DG(16:1(9Z)/22:6(4Z,7Z,10Z,13Z,16Z,19Z)); Coenzyme A; Cytidine monophosphate; Cytidine triphosphate; Dihydroxyacetone phosphate; Docosahexaenoyl-CoA; Glycerol 3-phosphate; Hydrogen Ion; LysoPA(16:1(9Z)/0:0); NAD; NADH; PA(16:1(9Z)/22:6(4Z,7Z,10Z,13Z,16Z,19Z)); PG(16:0/16:0); PGP(16:1(9Z)/22:6(4Z,7Z,10Z,13Z,16Z,19Z)); Phosphate; Pyrophosphate; Water

References
PMID 16678169, PMID 21173190, PMID 22409430, PMID 18238778, PMID 16460752, PMID 24549054, PMID 7772607, PMID 14702039, PMID 17974005